One subsystem of blankName (saracardoso/Metabolic_Models), a genome-scale metabolic model of Homo sapiens: 118 reactions and 159 genes.

1. MAR03965, EC 3.6.1.23
   dUDP + H2O => dUMP + H+ + Pi  (cytosol)
   Genes: DUT

2. MAR03968, EC 2.7.4.9
   ADP + dUDP <=> ATP + dUMP  (cytosol)
   Genes: DTYMK

3. MAR03966, EC 3.6.1.19
   ATP + H2O => AMP + H+ + PPi  (mitochondria)
   Genes: ITPA

4. MAR03967, EC 2.7.4.14
   CDP + GDP <=> CMP + GTP  (cytosol)
   Genes: CMPK1

5. MAR03999, EC 3.6.1.5
   ADP + H2O => AMP + H+ + Pi  (extracellular)
   Genes: ENTPD1 or ENTPD3 or ENTPD8
   Evidence: PMID 11278936 Closed in the default model.

6. MAR04024, EC 2.7.4.14, 2.7.4.25
   ADP + CDP <=> ATP + CMP  (cytosol)
   Genes: CMPK1
   Evidence: PMID 10462544, 11912132, 132087, 7581800, 8867780

7. MAR04026, EC 2.7.4.14
   ADP + CDP <=> ATP + CMP  (mitochondria)
   Genes: CMPK2
   Evidence: PMID 10462544, 11912132, 132087, 7581800, 8867780

8. MAR04054, EC 2.7.1.21
   ATP + thymidine => ADP + dTMP + H+  (cytosol)
   Genes: TK1
   Evidence: PMID 1063125, 14519855, 3457791

9. MAR04061, EC 3.6.1.39, 3.6.1.5
   H2O + UTP => H+ + Pi + UDP  (extracellular)
   Genes: ENTPD1 or ENTPD3 or ENTPD8
   Evidence: PMID 15652174, 16752921, 17095758

10. MAR04083
   adenosine + ATP => ADP + AMP + H+  (mitochondria)
   Genes: ADK or DCK

11. MAR04136, EC 3.6.5.1, 3.6.5.2, 3.6.5.3, 3.6.5.4, 3.6.5.5, 3.6.5.6
   GTP + H2O => GDP + H+ + Pi  (extracellular)
   Genes: ENTPD2 or DNM2 or DNM1L or EEF1A2 or DNM1 or ENTPD1 or EFL1 or EEF1A1 or GFM2 or EEF2 or ENTPD3 or GFM1 or CANT1 or TUFM or ENTPD5 or ENTPD8 or ENTPD4 or ENTPD6 or DNM3
   Evidence: PMID 15652174, 16752921, 17095758

12. MAR04180, EC 2.7.1.48
   ATP + cytidine => ADP + CMP + H+  (cytosol)
   Genes: UCK1 or UCK2 or UCKL1
   Evidence: PMID 132087, 64250

13. MAR04185, EC 2.7.7.4
   ATP + H+ + sulfate => adenylyl sulfate + PPi  (cytosol)
   Genes: PAPSS1 or PAPSS2
   Evidence: PMID 10679223 Closed in the default model.

14. MAR04186, EC 2.7.1.25
   adenylyl sulfate + ATP => ADP + H+ + PAPS  (cytosol)
   Genes: PAPSS1 or PAPSS2
   Evidence: PMID 10679223, 11931637

15. MAR04342, EC 3.6.1.5, 3.6.1.6
   H2O + IDP => H+ + IMP + Pi  (extracellular)
   Genes: ENTPD2 or ENTPD1 or ENTPD3 or CANT1 or ENTPD5 or ENTPD8 or ENTPD4 or ENTPD6
   Evidence: PMID 15652174, 16752921, 17095758 Closed in the default model.

16. MAR04344, EC 1.3.1.1
   5,6-Dihydrouracil + NAD+ <=> H+ + NADH + uracil  (cytosol)
   Evidence: PMID 1260500

17. MAR04680, EC 2.4.2.3
   2-deoxy-D-ribose-1-phosphate + uracil <=> deoxyuridine + Pi  (cytosol)
   Genes: UPP2 or UPP1
   Evidence: PMID 14038100, 14156740, 6198074, 7838140

18. MAR04641, EC 2.7.1.21
   ATP + deoxyuridine => ADP + dUMP + H+  (cytosol)
   Genes: TK1
   Evidence: PMID 1063125, 16630572, 3457791

19. MAR04483, EC 2.7.1.21
   ATP + thymidine => ADP + dTMP + H+  (mitochondria)
   Genes: TK2
   Evidence: PMID 1063125, 14519855, 3457791

20. MAR04516, EC 3.6.1.12
   dCDP + H2O => dCMP + H+ + Pi  (cytosol)
   Genes: DCTPP1
   Evidence: PMID 6121703

21. MAR04507, EC 3.5.4.12
   dCMP + H2O => dUMP + NH3  (cytosol)
   Genes: DCTD
   Evidence: PMID 8448179

22. MAR08450, EC 2.7.4.14
   dCDP + dGDP <=> dCMP + dGTP  (cytosol)
   Genes: CMPK1

23. MAR08452, EC 2.7.4.14
   2 dCDP <=> dCMP + dCTP  (cytosol)
   Genes: CMPK1

24. MAR08454, EC 2.7.4.14
   dADP + dCDP <=> dATP + dCMP  (cytosol)
   Genes: CMPK1

25. MAR07160, EC 2.7.7.7
   0.3 dATP + 0.2 dCTP + 0.2 dGTP + 0.3 dTTP => DNA + PPi  (cytosol)
   Genes: (POLE4 and POLE3) or (POLD1 and POLD3 and POLD2 and POLD4) or (POLA2 and POLA1) or (POLA2 and POLD1 and POLD3 and POLE2 and POLA1 and POLD2 and POLE4 and POLE3 and POLD4 and POLE) or REV3L or POLQ or POLB or POLI or RFC5 or TENT4A or POLK or POLM or POLN or MYBBP1A or POLG or POLL or POLH or POLG2

26. MAR07163, EC 3.1.11.2
   DNA + H2O => 0.3 dAMP + 0.2 dCMP + 0.2 dGMP + 0.3 dTMP + H+  (cytosol)
   Genes: (RAD1 and RAD9A) or ATRIP or TREX2 or TREX1

27. MAR07802, EC 2.7.4.3
   2 dADP <=> dAMP + dATP  (cytosol)
   Genes: AK5

28. MAR07869, EC 2.7.4.14
   dADP + UDP <=> dATP + UMP  (cytosol)
   Genes: CMPK1

29. MAR08469, EC 2.7.4.14
   CDP + dADP <=> CMP + dATP  (cytosol)
   Genes: CMPK1

30. MAR07863, EC 2.7.4.14
   CDP + UDP <=> CTP + UMP  (cytosol)
   Genes: CMPK1

31. MAR07161, EC 2.7.7.6, 2.7.7.19, 2.7.7.52
   0.18 ATP + 0.3 CTP + 0.34 GTP + 0.18 UTP => PPi + RNA  (cytosol)
   Genes: (POLR3G or POLR3GL) and (PAPOLA or PAPOLG or TENT2 or PAPOLB) and (TUT7 or TUT4 or TUT1) and POLR2J and POLR3B and POLR2B and POLR3E and POLR1H and POLR1A and POLR2E and POLRMT and POLR2F and POLR3H and POLR2C and POLR2I and MTPAP and POLR1B and POLR3F and POLR1E and POLR2D and POLR2K and POLR3A and POLR3K and POLR2H and POLR2G and POLR3D and POLR1C and POLR2L and POLR2A and POLR3C and POLR1D Closed in the default model.

32. MAR07164, EC 3.1.11.2
   H2O + RNA => 0.18 AMP + 0.3 CMP + 0.34 GMP + H+ + 0.18 UMP  (cytosol)
   Genes: (RAD1 and RAD9A) or ATRIP or TREX2 or TREX1

33. MAR07865, EC 2.7.4.14
   2 UDP <=> UMP + UTP  (cytosol)
   Genes: CMPK1

34. MAR07867, EC 2.7.4.14
   GDP + UDP <=> GTP + UMP  (cytosol)
   Genes: CMPK1

35. MAR07871, EC 2.7.4.14
   dCDP + UDP <=> dCTP + UMP  (cytosol)
   Genes: CMPK1

36. MAR08471, EC 2.7.4.14
   CDP + dCDP <=> CMP + dCTP  (cytosol)
   Genes: CMPK1

37. MAR07873, EC 2.7.4.14
   dGDP + UDP <=> dGTP + UMP  (cytosol)
   Genes: CMPK1

38. MAR08448, EC 2.7.4.14
   CDP + dGDP <=> CMP + dGTP  (cytosol)
   Genes: CMPK1

39. MAR08456, EC 2.7.4.14
   dCDP + UDP <=> dCMP + UTP  (cytosol)
   Genes: CMPK1

40. MAR08461, EC 2.7.4.3
   dCDP + GDP <=> dCMP + GTP  (cytosol)
   Genes: AK5

41. MAR08463, EC 2.7.4.14
   CDP + dCDP <=> CTP + dCMP  (cytosol)
   Genes: CMPK1

42. MAR08465, EC 2.7.4.14
   2 CDP <=> CMP + CTP  (cytosol)
   Genes: CMPK1

43. MAR08467, EC 2.7.4.14
   CDP + UDP <=> CMP + UTP  (cytosol)
   Genes: CMPK1

44. MAR04601, EC 2.7.1.113
   ATP + deoxyguanosine => ADP + dGMP + H+  (mitochondria)
   Genes: DGUOK
   Evidence: PMID 15748706

45. MAR08481
   dADP + dGDP <=> dATP + dGMP  (mitochondria)

46. MAR04633, EC 2.7.1.76
   ATP + deoxyadenosine => ADP + dAMP + H+  (cytosol)
   Genes: ADA
   Evidence: PMID 11812127, 202960

47. MAR04806, EC 2.1.2.2
   10-formyl-THF + GAR => H+ + N-formyl-GAR + THF  (cytosol)
   Genes: GART
   Evidence: PMID 11381136, 4084560, 9265631

48. MAR05394, EC 3.5.4.15
   guanosine + H2O => NH3 + xanthosine  (cytosol)
   Evidence: PMID 10348987, 14725335 Closed in the default model.

49. MAR07162, EC 2.7.7.8
   0.18 ADP + 0.3 CDP + 0.34 GDP + 0.18 UDP => Pi + RNA  (cytosol)
   Genes: (POLR3G or POLR3GL) and (PAPOLA or PAPOLG or TENT2 or PAPOLB) and (TUT7 or TUT4 or TUT1) and POLR2J and POLR3B and POLR2B and POLR3E and POLR1H and POLR1A and POLR2E and POLRMT and POLR2F and POLR3H and POLR2C and POLR2I and MTPAP and POLR1B and POLR3F and POLR1E and POLR2D and POLR2K and POLR3A and POLR3K and POLR2H and POLR2G and POLR3D and POLR1C and POLR2L and POLR2A and POLR3C and POLR1D

50. MAR07713, EC 3.1.3.5
   AMP + H2O => adenosine + Pi  (lysosome)
   Genes: NT5C2 or NT5C1A or NT5C3A or NT5C or NT5E or NT5C3B or NT5C1B or NT5M or NT5C1B-RDH14

51. MAR07716, EC 3.1.3.5
   H2O + UMP => Pi + uridine  (lysosome)
   Genes: NT5C2 or NT5C1A or NT5C3A or NT5C or NT5E or NT5C3B or NT5C1B or NT5M or NT5C1B-RDH14

52. MAR07721, EC 3.1.3.5
   CMP + H2O => cytidine + Pi  (lysosome)
   Genes: NT5C2 or NT5C1A or NT5C3A or NT5C or NT5E or NT5C3B or NT5C1B or NT5M or NT5C1B-RDH14

53. MAR07725, EC 3.1.3.-
   dTMP + H2O => Pi + thymidine  (lysosome)
   Genes: NT5C2 or NT5C1A or NT5C3A or NT5C or NT5E or NT5C3B or NT5C1B or NT5M or NT5C1B-RDH14

54. MAR07728, EC 3.1.3.5
   GMP + H2O => guanosine + Pi  (lysosome)
   Genes: NT5C2 or NT5C1A or NT5C3A or NT5C or NT5E or NT5C3B or NT5C1B or NT5M or NT5C1B-RDH14

55. MAR07800, EC 2.7.4.3
   ADP + GDP <=> AMP + GTP  (cytosol)
   Genes: AK5

56. MAR07801, EC 2.7.4.10
   ADP + GDP <=> AMP + GTP  (mitochondria)
   Genes: AK3

57. MAR07866, EC 2.7.4.14
   2 UDP <=> UMP + UTP  (nucleus)
   Genes: CMPK1

58. MAR07864, EC 2.7.4.14
   CDP + UDP <=> CTP + UMP  (nucleus)
   Genes: CMPK1

59. MAR07885, EC 2.7.4.6
   ADP + CTP => ATP + CDP  (nucleus)
   Genes: NME1-NME2 or NME1 or NME2 Closed in the default model.

60. MAR08449, EC 2.7.4.14
   CDP + dGDP <=> CMP + dGTP  (nucleus)
   Genes: CMPK1

61. MAR07874, EC 2.7.4.14
   dGDP + UDP <=> dGTP + UMP  (nucleus)
   Genes: CMPK1

62. MAR07888, EC 2.7.4.6
   ADP + dGTP => ATP + dGDP  (nucleus)
   Genes: NME1-NME2 or NME1 or NME2 Closed in the default model.

63. MAR08451, EC 2.7.4.14
   dCDP + dGDP <=> dCMP + dGTP  (nucleus)
   Genes: CMPK1

64. MAR08453, EC 2.7.4.14
   2 dCDP <=> dCMP + dCTP  (nucleus)
   Genes: CMPK1

65. MAR08455, EC 2.7.4.14
   dADP + dCDP <=> dATP + dCMP  (nucleus)
   Genes: CMPK1

66. MAR07870, EC 2.7.4.14
   dADP + UDP <=> dATP + UMP  (nucleus)
   Genes: CMPK1

67. MAR07892, EC 2.7.4.6
   ADP + dATP => ATP + dADP  (nucleus)
   Genes: NME1-NME2 or NME1 or NME2 Closed in the default model.

68. MAR08470, EC 2.7.4.14
   CDP + dADP <=> CMP + dATP  (nucleus)
   Genes: CMPK1

69. MAR07868, EC 2.7.4.14
   GDP + UDP <=> GTP + UMP  (nucleus)
   Genes: CMPK1

70. MAR07872, EC 2.7.4.14
   dCDP + UDP <=> dCTP + UMP  (nucleus)
   Genes: CMPK1

71. MAR07891, EC 2.7.4.6
   ADP + dCTP => ATP + dCDP  (nucleus)
   Genes: NME1-NME2 or NME1 or NME2 Closed in the default model.

72. MAR08457, EC 2.7.4.14
   dCDP + UDP <=> dCMP + UTP  (nucleus)
   Genes: CMPK1

73. MAR08459, EC 2.7.4.14
   ADP + dCDP <=> ATP + dCMP  (nucleus)
   Genes: CMPK1

74. MAR08460, EC 2.7.4.14
   CDP + dCDP <=> CTP + dCMP  (nucleus)
   Genes: CMPK1

75. MAR08466, EC 2.7.4.14
   2 CDP <=> CMP + CTP  (nucleus)
   Genes: CMPK1

76. MAR08462, EC 2.7.4.14
   dCDP + GDP <=> dCMP + GTP  (nucleus)
   Genes: CMPK1

77. MAR08478, EC 2.7.1.74
   ADP + dCMP + H+ <=> ATP + deoxycytidine  (nucleus)
   Genes: DCK

78. MAR08479, EC 2.7.1.74
   dCMP + H+ + UDP <=> deoxycytidine + UTP  (nucleus)
   Genes: DCK

79. MAR08480, EC 3.5.4.5
   deoxycytidine + H2O => deoxyuridine + NH3  (nucleus)
   Genes: AICDA

80. MAR07884, EC 2.7.4.6
   ADP + UTP => ATP + UDP  (nucleus)
   Genes: NME1-NME2 or NME1 or NME2 Closed in the default model.

81. MAR08468, EC 2.7.4.14
   CDP + UDP <=> CMP + UTP  (nucleus)
   Genes: CMPK1

82. MAR08472, EC 2.7.4.14
   CDP + dCDP <=> CMP + dCTP  (nucleus)
   Genes: CMPK1

83. MAR07876, EC 2.7.4.14
   ADP + UDP <=> ATP + UMP  (nucleus)
   Genes: CMPK1

84. MAR08458, EC 2.7.4.14
   ADP + CDP <=> ATP + CMP  (nucleus)
   Genes: CMPK1

85. MAR08464, EC 2.7.4.14
   CDP + GDP <=> CMP + GTP  (nucleus)
   Genes: CMPK1

86. MAR07875, EC 2.7.4.14
   ADP + UDP <=> ATP + UMP  (mitochondria)
   Genes: CMPK2

87. MAR07717
   H2O + UMP => Pi + uridine  (mitochondria)
   Genes: NT5C2 or NT5C1A or NT5C3A or NT5C or NT5E or NT5C3B or NT5C1B or NT5M or NT5C1B-RDH14

88. MAR07878, EC 2.7.4.6
   ADP + dITP => ATP + dIDP  (cytosol)
   Genes: NME1-NME2 or NME3 or NME4 or NME5 or NME7 or NME6 or NME1 or NME2 Closed in the default model.

89. MAR07879, EC 3.6.1.19
   dITP + H2O => dIMP + H+ + PPi  (cytosol)
   Genes: ITPA

90. MAR07880, EC 3.1.3.-
   dIMP + H2O => deoxyinosine + Pi  (cytosol)
   Genes: NT5C

91. MAR07881, EC 2.7.4.6
   ADP + dITP => ATP + dIDP  (nucleus)
   Genes: NME1-NME2 or NME1 or NME2 Closed in the default model.

92. MAR07882, EC 2.7.4.6
   ADP + GTP => ATP + GDP  (nucleus)
   Genes: NME1-NME2 or NME1 or NME2 Closed in the default model.

93. MAR07883, EC 2.7.4.6
   ADP + UTP <=> ATP + UDP  (mitochondria)
   Genes: NME1-NME2 or NME3 or NME4 or NME5 or NME7 or AK9 or NME6 or NME1 or NME2

94. MAR07886, EC 2.7.4.6
   ADP + dTTP <=> ATP + dTDP  (mitochondria)
   Genes: NME1-NME2 or NME3 or NME4 or NME5 or NME7 or AK9 or NME6 or NME1 or NME2

95. MAR07887, EC 2.7.4.6
   ADP + dTTP => ATP + dTDP  (nucleus)
   Genes: NME1-NME2 or NME1 or NME2 Closed in the default model.

96. MAR07889, EC 2.7.4.6
   ADP + dUTP => ATP + dUDP  (nucleus)
   Genes: NME1-NME2 or NME1 or NME2 Closed in the default model.

97. MAR07890, EC 2.7.4.6
   ADP + dCTP <=> ATP + dCDP  (mitochondria)
   Genes: NME1-NME2 or NME3 or NME4 or NME5 or NME7 or AK9 or NME6 or NME1 or NME2

98. MAR07893, EC 2.7.4.6
   ADP + ITP => ATP + IDP  (nucleus)
   Genes: NME1-NME2 or NME1 or NME2 Closed in the default model.

99. MAR08083, EC 3.1.4.35
   cGMP + H2O => GMP + H+  (nucleus)
   Genes: PDE4A or PDE8A or PDE6C or PDE4C or PDE10A or PDE8B or PDE4D or PDE1A or PDE1B or PDE11A or PDE6A or PDE6B or IL18BP or PDE5A or PDE6H or PDE3B or PDE1C or PDE6D or PDE9A or PDE7B or PDE3A or PDE4B or PDE6G or PDE2A or PDE7A Closed in the default model.

100. MAR08085, EC 3.1.4.17
   cGMP + H2O => GMP + H+  (Golgi apparatus)
   Genes: PDE4A or PDE8A or PDE6C or PDE4C or PDE10A or PDE8B or PDE4D or PDE1A or PDE1B or PDE11A or PDE6A or PDE6B or IL18BP or PDE5A or PDE6H or PDE3B or PDE1C or PDE6D or PDE9A or PDE7B or PDE3A or PDE4B or PDE6G or PDE2A or PDE7A Closed in the default model.

101. MAR08087, EC 3.1.4.17
   cAMP + H2O => AMP + H+  (Golgi apparatus)
   Genes: PDE4A or PDE8A or PDE6C or PDE4C or PDE10A or PDE8B or PDE4D or PDE1A or PDE1B or PDE11A or PDE6A or PDE6B or IL18BP or PDE5A or PDE6H or PDE3B or PDE1C or PDE6D or PDE9A or PDE7B or PDE3A or PDE4B or PDE6G or PDE2A or PDE7A Closed in the default model.

102. MAR08443, EC 3.6.1.13
   ADP-glucose + H2O => AMP + glucose-1-phosphate + 2 H+  (cytosol)
   Genes: NUDT5 or ADPRM or NUDT9

103. MAR08444, EC 3.6.1.13
   ADP-mannose + H2O => AMP + 2 H+ + mannose-1-phosphate  (cytosol)
   Genes: NUDT5 or ADPRM or NUDT9

104. MAR08445
   ATP + cytidine => ADP + CMP + H+  (mitochondria)
   Genes: UCK1 or UCK2 or UCKL1

105. MAR08446, EC 3.5.4.5
   cytidine + H2O => NH3 + uridine  (nucleus)
   Genes: AICDA

106. MAR08473, EC 3.5.4.4
   deoxyadenosine + H2O => deoxyinosine + NH3  (extracellular)
   Genes: ADA

107. MAR08474, EC 3.6.1.5, 3.6.1.6, 3.6.1.42
   ATP + 2 H2O => AMP + 2 H+ + 2 Pi  (extracellular)
   Genes: ENTPD2 or ENTPD1 or ENTPD3 or CANT1 or ENTPD5 or ENTPD8 or ENTPD4 or ENTPD6 Closed in the default model.

108. MAR08477
   ADP + dCMP + H+ <=> ATP + deoxycytidine  (mitochondria)
   Genes: DCK

109. MAR08482, EC 1.8.1.9
   H+ + NADPH + oxidized thioredoxin => NADP+ + thioredoxin  (mitochondria)
   Genes: TXNRD2 or TXNRD3 or TXNRD1 Closed in the default model.

110. MAR08483, EC 3.6.1.23
   dUTP + H2O => dUMP + H+ + PPi  (nucleus)
   Genes: DUT

111. MAR08485, EC 3.6.1.6
   H2O + UDP => H+ + Pi + UMP  (Golgi apparatus)
   Genes: CANT1 or ENTPD4 or ENTPD6

112. MAR08486, EC 2.4.2.1
   adenosine + Pi <=> adenine + ribose-1-phosphate  (cytosol)
   Genes: PNP

113. MAR08487, EC 3.1.3.5
   H2O + UMP => Pi + uridine  (extracellular)
   Genes: NT5C3A or NT5E Closed in the default model.

114. MAR08488, EC 3.6.1.19
   H2O + XTP => H+ + PPi + xanthosine-5-phosphate  (cytosol)
   Genes: ITPA

115. MAR08489, EC 3.6.1.19
   H2O + ITP => H+ + IMP + PPi  (cytosol)
   Genes: ITPA

116. MAR04640, EC 2.7.4.4, 2.7.4.9
   ATP + dUMP => ADP + dUDP  (mitochondria)
   Genes: DTYMK
   Evidence: PMID 13363863, 13363863

117. MAR06625, EC 2.7.1.21
   ATP + deoxyuridine => ADP + dUMP + H+  (mitochondria)
   Genes: TK2

118. MAR06626, EC 3.1.3.-
   dUMP + H2O => deoxyuridine + Pi  (mitochondria)
   Genes: NT5C or NT5M

Subsystem: Nucleotide metabolism